One subsystem of 504 (emmaatlls/git_repository_emma), a genome-scale metabolic model of an organism or community that the file does not name: 4 reactions and 3 genes.
The model file names no subsystems; reactions are grouped by the subsystem or pathway that their identifiers have in BiGG, VMH, KEGG or MetaCyc, so a group may be only a fragment of its pathway.

1. Menaquinol oxidase  71 protons
   2 H+ [cytosol] + Menaquinol 7 [cytosol] + 0.5 O2 [cytosol] => H2O [cytosol] + 2 H+ [extracellular space] + Menaquinone 7 [cytosol]
   Genes: BJFLDI_00380

2. Menauinol oxidase  72 protons
   4 H+ [cytosol] + Menaquinol 7 [cytosol] + 0.5 O2 [cytosol] => H2O [cytosol] + 4 H+ [extracellular space] + Menaquinone 7 [cytosol]
   Genes: BJFLDI_05557

3. FMN reductase  NADPH dependent
   FMN C17H19N4O9P + H+ + NADPH => Flavin mononucleotide reduced C17H21N4O9P + NADP+  (cytosol)

4. Nitrate reductase
   2 H+ [cytosol] + Menaquinol 7 [cytosol] + Nitrate [cytosol] => H2O [cytosol] + 2 H+ [extracellular space] + Menaquinone 7 [cytosol] + Nitrite [cytosol]
   Genes: BJFLDI_01899

Subsystem: Membrane bioenergetics